One subsystem of AGORA2 Enterococcus faecalis RM4679, a genome-scale metabolic model of Enterococcus faecalis RM4679, version 2.01: 10 reactions and 15 genes.

1. 6-phospho-beta-galactosidase, EC 3.2.1.85
   H2O + Lactose 6-phosphate ⇌ 6-Phospho-D-galactose + D-glucose  (cytosol)

2. 6-phospho-beta-galactosidase, EC 3.2.1.85
   H2O + Lactose 6-phosphate ⇌ 6-Phospho-D-galactose + beta D-glucose  (cytosol)
   Genes: UCO_RS06865
   MetaNetX MNXR59466

3. galactose-6-phosphate isomerase, EC 5.3.1.26
   6-Phospho-D-galactose ⇌ D-Tagatose 6-phosphate  (cytosol)
   Genes: UCO_RS06835 or UCO_RS06840
   MetaNetX MNXR55526

4. b-galactosidase, EC 3.2.1.23
   H2O + Lactose → D-Galactose + D-glucose  (cytosol)
   Genes: UCO_RS13415
   MetaNetX MNXR93705

5. Galactokinase, EC 2.7.1.6
   ATP + D-Galactose → ADP + D-galactopyranose 1-phosphate + H+  (cytosol)
   Genes: UCO_RS09715
   MetaNetX MNXR32659

6. Galactose-1-Phosphate Uridylyltransferase, EC 2.7.7.10, 2.7.7.64
   D-galactopyranose 1-phosphate + H+ + UTP ⇌ Diphosphate + UDP-D-galactose(2-)  (cytosol)
   Genes: UCO_RS17265 or UCO_RS09725
   Rhea 14212; KEGG R00502; MetaNetX MNXR100014

7. UDPglucose 4-Epimerase, EC 5.1.3.2
   UDPglucose ⇌ UDP-D-galactose(2-)  (cytosol)
   Genes: UCO_RS09720 or UCO_RS07360 or UCO_RS14755 or UCO_RS17270
   KEGG R00291; MetaNetX MNXR105057

8. UDPglucose-Hexose-1-Phosphate Uridylyltransferase, EC 2.7.7.12
   D-galactopyranose 1-phosphate + UDPglucose ⇌ D-Glucose 1-phosphate + UDP-D-galactose(2-)  (cytosol)
   KEGG R00955; MetaNetX MNXR105090

9. UTP-Glucose-1-Phosphate Uridylyltransferase, EC 2.7.7.9
   D-Glucose 1-phosphate + H+ + UTP ⇌ Diphosphate + UDPglucose  (cytosol)
   Genes: UCO_RS13140
   MetaNetX MNXR69105

10. Tagatose-bisphosphate aldolase, EC 4.1.2.40
   D-Tagatose 1,6-biphosphate ⇌ Dihydroxyacetone phosphate + Glyceraldehyde 3-phosphate  (cytosol)
   Genes: UCO_RS07915 or UCO_RS06850 or UCO_RS13425
   MetaNetX MNXR51075

Genes: UCO_RS06865, UCO_RS06835, UCO_RS06840, UCO_RS09715, UCO_RS17265, UCO_RS09725, UCO_RS13140, UCO_RS13415, UCO_RS07915, UCO_RS06850, UCO_RS13425, UCO_RS09720, UCO_RS07360, UCO_RS14755, UCO_RS17270

Subsystem: Galactose metabolism